One subsystem of BP (cumbof/muODE), a genome-scale metabolic model of an organism or community that the file does not name: 5 reactions and 1 gene.

reaction | equation | compartment | EC | gene rule | PMID
GTP 7,8-8,9-dihydrolase | H2O + GTP → 2 H+ + Formate + 7,8-Dihydroneopterin 3'-triphosphate | cytosol | 3.5.4.16 | ABXX02000001_1_186 | -
formamidopyrimidine nucleoside triphosphate amidohydrolase | H2O + Formamidopyrimidine nucleoside triphosphate ⇌ H+ + Formate + 2,5-Diaminopyrimidine nucleoside triphosphate | cytosol | 3.5.4.16 | ABXX02000001_1_186 | -
2,5-Diaminopyrimidine nucleoside triphosphate mutase | 2,5-Diaminopyrimidine nucleoside triphosphate ⇌ 2,5-Diamino-6-(5'-triphosphoryl-3',4'-trihydroxy-2'-oxopentyl)- amino-4-oxopyrimidine | cytosol | 3.5.4.16 | ABXX02000001_1_186 | -
2-Amino-4-hydroxy-6-(erythro-1,2,3-trihydroxypropyl) dihydropteridine triphosphate hydrolase | 2,5-Diamino-6-(5'-triphosphoryl-3',4'-trihydroxy-2'-oxopentyl)- amino-4-oxopyrimidine → H2O + 7,8-Dihydroneopterin 3'-triphosphate | cytosol | 3.5.4.16 | ABXX02000001_1_186 | -
GTP 8,9-hydrolase | H2O + GTP → H+ + Formamidopyrimidine nucleoside triphosphate | cytosol | 3.5.4.16 | ABXX02000001_1_186 | -

Subsystem: 6-hydroxymethyl-dihydropterin diphosphate biosynthesis IV (Plasmodium)